Arginine and proline metabolism in an organism or community that the file does not name
Subsystem of Model Exported from COBRA Toolbox (davissineath/oncovirus-hpv), a genome-scale metabolic model of an organism or community that the file does not name. It holds 41 reactions and 36 genes.
The model file names no subsystems; reactions are grouped by the subsystem or pathway that their identifiers have in BiGG, VMH, KEGG or MetaCyc, so a group may be only a fragment of its pathway.

1. acetylornithine deacetylase, EC 3.5.1.14, 3.5.1.16
   N(2)-acetyl-L-ornithine + H2O → acetate + ornithine  (cytoplasm)
   Genes: HGNC:177

2. Ornithine Decarboxylase, EC 4.1.1.17
   H+ + ornithine → CO2 + 1,4-butanediammonium  (cytoplasm)
   Genes: HGNC:8109

3. Putrescine acetyltransferase, EC 2.3.1.57
   acetyl-CoA(4-) + 1,4-butanediammonium → N-acetylputrescinium + coenzyme A(4-) + H+  (cytoplasm)
   Genes: HGNC:10540 or HGNC:23160

4. N-acetylputrescine: oxygen oxireductase (deaminating), EC 1.4.3.4
   N-acetylputrescinium + H2O + dioxygen → hydrogen peroxide + 4-acetamidobutanal + ammonium  (cytoplasm)
   Genes: HGNC:6833 or HGNC:6834

5. N4-Acetylaminobutanal:NAD+ oxidoreductase, EC 1.2.1.3
   H2O + 4-acetamidobutanal + NAD(1-) → 4-acetamidobutanoate + 2 H+ + NADH(2-)  (cytoplasm)
   Genes: HGNC:15472 or HGNC:402 or HGNC:403 or HGNC:412 or HGNC:877

6. Putrescine:oxygen oxidoreductase (deaminating), EC 1.4.3.10, 1.4.3.22, 1.4.3.6
   H2O + dioxygen + 1,4-butanediammonium → 4-ammoniobutanal + hydrogen peroxide + ammonium  (cytoplasm)
   Genes: HGNC:549 or HGNC:550 or HGNC:80

7. Aminobutyraldehyde dehydrogenase, EC 1.2.1.-, 1.2.1.19, 1.2.1.3
   4-ammoniobutanal + H2O + NAD(1-) → gamma-aminobutyric acid + 2 H+ + NADH(2-)  (cytoplasm)
   Genes: HGNC:412

8. spermidine synthase, EC 2.5.1.16
   S-adenosylmethioninaminium + 1,4-butanediammonium → 5'-S-methyl-5'-thioadenosine + H+ + spermidine(3+)  (cytoplasm)
   Genes: HGNC:11296

9. 5-methylthioadenosine phosphorylase, EC 2.4.2.28
   5'-S-methyl-5'-thioadenosine + phosphate → S-methyl-5-thio-alpha-D-ribose 1-phosphate(2-) + adenine  (cytoplasm)
   Genes: HGNC:7413

10. 5-methylthioribose-1-phosphate isomerase, EC 5.3.1.23
   S-methyl-5-thio-alpha-D-ribose 1-phosphate(2-) ⇌ S-methyl-5-thio-D-ribulose 1-phosphate(2-)  (cytoplasm)

11. 5-Methylthio-5-deoxy-D-ribulose 1-phosphate dehydratase, EC 4.2.1.109
   S-methyl-5-thio-D-ribulose 1-phosphate(2-) → 5-(methylsulfanyl)-2,3-dioxopentyl phosphate(2-) + H2O  (cytoplasm)

12. 2,3-diketo-5-methylthio-1-phosphopentane degradation reaction
   5-(methylsulfanyl)-2,3-dioxopentyl phosphate(2-) + H2O + dioxygen → 4-methylthio-2-oxobutanoate + formate + 2 H+ + phosphate  (cytoplasm)

13. 2-keto-4-methylthiobutyrate transamination
   4-methylthio-2-oxobutanoate + L-glutamine → 2-oxoglutaramate + L-methionine  (cytoplasm)

14. 2-keto-4-methylthiobutyrate transamination, EC 2.6.1.5, 2.6.1.57
   4-methylthio-2-oxobutanoate + L-glutamate(1-) → 2-oxoglutarate(2-) + L-methionine  (cytoplasm)

15. L-erythro-4-Hydroxyglutamate:2-oxoglutarate aminotransferase, EC 2.6.1.23
   2-oxoglutarate(2-) + erythro-4-hydroxy-L-glutamate(1-) → 4-hydroxy-2-oxoglutarate(2-) + L-glutamate(1-)  (cytoplasm)
   Genes: HGNC:4432

16. adenosylmethionine decarboxylase, EC 4.1.1.50
   S-adenosyl-L-methionine + H+ → S-adenosylmethioninaminium + CO2  (cytoplasm)
   Genes: HGNC:457

17. arginine decarboxylase (m), EC 4.1.1.19
   L-argininium(1+) + H+ → agmatinium(2+) + CO2  (mitochondrion)
   Genes: HGNC:29957

18. agmatinase (m), EC 3.5.3.11
   agmatinium(2+) + H2O → 1,4-butanediammonium + Urea  (mitochondrion)
   Genes: HGNC:18407

19. carbamoyl-phosphate synthase (glutamine-hydrolysing), EC 6.3.5.5
   2 ATP(4-) + L-glutamine + H2O + hydrogencarbonate → 2 ADP(3-) + carbamoyl phosphate(2-) + L-glutamate(1-) + 2 H+ + phosphate  (cytoplasm)
   Genes: HGNC:1424

20. D-proline oxidase, perixosomal, EC 1.4.3.3
   dioxygen + D-proline → 1-pyrroline-2-carboxylate + hydrogen peroxide + H+  (peroxisome)
   Genes: HGNC:2671

21. L-1-Pyrroline-3-hydroxy-5-carboxylate spontaneous conversion to L-4-Hydroxyglutamate semialdehyde, mitochondrial
   (3R,5S)-1-pyrroline-3-hydroxy-5-carboxylic acid + H2O + H+ → L-4-hydroxyglutamic semialdehyde  (mitochondrion)

22. L-Proline,2-oxoglutarate:oxygen oxidoreductase (4-hydroxylating) (ER), EC 1.14.11, 1.14.11.2
   2-oxoglutarate(2-) + dioxygen + L-proline → trans-4-hydroxy-L-proline + CO2 + succinate(2-)  (endoplasmic reticulum)
   Genes: (HGNC:8546 and HGNC:8548) or (HGNC:8547 and HGNC:8548)

23. RE1537, EC 1.5.3.13, 1.5.3.17
   N(1)-acetylspermidinium(2+) + H2O + dioxygen → 3-acetamidopropanal + hydrogen peroxide + 1,4-butanediammonium  (cytoplasm)

24. RE1539, EC 1.5.3.13, 1.5.3.17
   N(1)-acetylsperminium(3+) + H2O + dioxygen → 3-acetamidopropanal + hydrogen peroxide + spermidine(3+)  (cytoplasm)

25. L-4-hydroxyglutamate semialdehyde dehydrogenase, mitochondrial, EC 1.2.1, 1.2.1.88
   erythro-4-hydroxy-L-glutamate(1-) + 2 H+ + NADH(2-) → L-4-hydroxyglutamic semialdehyde + H2O + NAD(1-)  (mitochondrion)
   Genes: HGNC:406

26. N4-Acetylaminobutanal:NAD+ oxidoreductase (m), EC 1.2.1.3
   H2O + 4-acetamidobutanal + NAD(1-) → 4-acetamidobutanoate + 2 H+ + NADH(2-)  (mitochondrion)
   Genes: HGNC:404 or HGNC:406 or HGNC:407

27. L-1-pyrroline-3-hydroxy-5-carboxylate dehydrogenase, EC 1.2.1.88, 1.5.1, 1.5.1.12
   (3R,5S)-1-pyrroline-3-hydroxy-5-carboxylic acid + 2 H2O + NAD(1-) → erythro-4-hydroxy-L-glutamate(1-) + H+ + NADH(2-)  (mitochondrion)
   Genes: HGNC:406

28. L-erythro-4-Hydroxyglutamate:2-oxoglutarate aminotransferase 2, mitochondrial
   erythro-4-hydroxy-L-glutamate(1-) + oxaloacetate(2-) → 4-hydroxy-2-oxoglutarate(2-) + L-aspartate(1-)  (mitochondrion)
   Genes: HGNC:4433

29. 2-dehydro-3-deoxy-phosphogluconate aldolase, mitochondrial, EC 4.1.3.16, 4.1.3.42
   4-hydroxy-2-oxoglutarate(2-) ⇌ glyoxylate + pyruvate  (mitochondrion)

30. L-erythro-4-Hydroxyglutamate:2-oxoglutarate aminotransferase, mitochondrial, EC 2.6.1.23
   2-oxoglutarate(2-) + erythro-4-hydroxy-L-glutamate(1-) → 4-hydroxy-2-oxoglutarate(2-) + L-glutamate(1-)  (mitochondrion)
   Genes: HGNC:4433

31. proline oxidase (NAD), mitochondrial, EC 1.5.1.2, 1.5.99.8
   NAD(1-) + L-proline → 1-pyrroline-5-carboxylate + 2 H+ + NADH(2-)  (mitochondrion)

32. pyrroline-5-carboxylate reductase (m), EC 1.5.1.2
   1-pyrroline-5-carboxylate + 2 H+ + NADPH(4-) → NADP(3-) + L-proline  (mitochondrion)
   Genes: HGNC:9721

33. L-1-Pyrroline-3-hydroxy-5-carboxylate:NADP+ oxidoreductase Arginine and proline metabolism EC:1.5.1.12, EC 1.2.1.88
   (3R,5S)-1-pyrroline-3-hydroxy-5-carboxylic acid + 2 H2O + NADP(3-) → erythro-4-hydroxy-L-glutamate(1-) + H+ + NADPH(4-)  (mitochondrion)
   Genes: HGNC:406

34. Proline dehydrogenase (m), EC 1.5.-.-, 1.5.99.8
   FAD + L-proline → 1-pyrroline-5-carboxylate + FADH2(2-) + H+  (mitochondrion)
   Genes: HGNC:9453

35. argininosuccinate lyase, EC 4.3.2.1
   (N(omega)-L-arginino)succinate(1-) ⇌ L-argininium(1+) + fumarate(2-)  (cytoplasm)
   Genes: HGNC:746

36. Nitric Oxide Synthase (intermediate forming), EC 1.14.13.39
   L-argininium(1+) + H+ + NADPH(4-) + dioxygen → H2O + NADP(3-) + N(5)-[(Z)-amino(hydroxyimino)methyl]ornithine  (cytoplasm)
   Genes: HGNC:7876

37. Nitric Oxide Synthase (NO forming), EC 1.14.13.39
   NADPH(4-) + 2 N(5)-[(Z)-amino(hydroxyimino)methyl]ornithine + 2 dioxygen → 2 L-citrulline + 2 H2O + H+ + NADP(3-) + 2 nitric oxide  (cytoplasm)
   Genes: HGNC:7876

38. argininosuccinate synthase, EC 6.3.4.5
   L-aspartate(1-) + ATP(4-) + L-citrulline → AMP(2-) + (N(omega)-L-arginino)succinate(1-) + H+ + diphosphate(3-)  (cytoplasm)
   Genes: HGNC:758

39. Proline dehydrogenase, EC 1.5.-.-, 1.5.99.8
   FAD + L-proline → 1-pyrroline-5-carboxylate + FADH2(2-) + H+  (cytoplasm)
   Genes: HGNC:17325

40. pyrroline-5-carboxylate reductase, EC 1.5.1.2
   1-pyrroline-5-carboxylate + 2 H+ + NADPH(4-) → NADP(3-) + L-proline  (cytoplasm)
   Genes: HGNC:25846

41. L-ProlineNAD+ 5-oxidoreductase, EC 1.5.1.2, 1.5.99.8
   NAD(1-) + L-proline → 1-pyrroline-5-carboxylate + 2 H+ + NADH(2-)  (cytoplasm)
   Genes: HGNC:17325

Genes: HGNC:406, HGNC:412, HGNC:177, HGNC:457, HGNC:18407, HGNC:6833, HGNC:6834, HGNC:29957, HGNC:746, HGNC:758, HGNC:1424, HGNC:2671, HGNC:4432, HGNC:4433, HGNC:7413, HGNC:15472, HGNC:402, HGNC:403, HGNC:877, HGNC:404, HGNC:407, HGNC:7876, HGNC:8109, HGNC:9721, HGNC:8546, HGNC:8548, HGNC:8547, HGNC:17325, HGNC:9453, HGNC:10540, HGNC:23160, HGNC:549, HGNC:550, HGNC:80, HGNC:11296, HGNC:25846